Purine metabolism in Lacticaseibacillus rhamnosus
Subsystem of Lactobacillus rhamnosus strain Lrh34 (Tjmoutinho/Lactobacillus), a genome-scale metabolic model of Lacticaseibacillus rhamnosus. It holds 52 reactions and 41 genes.
The model file names no subsystems; reactions are grouped by the subsystem or pathway that their identifiers have in BiGG, VMH, KEGG or MetaCyc, so a group may be only a fragment of its pathway.

1. ATP phosphohydrolase (protein-secreting), EC 3.6.1.15, 3.6.1.3, 3.6.1.5
   H2O + ATP → ADP + Phosphate + H+  (cytosol)
   Genes: 47715_._151_._peg_._2588 or 47715_._151_._peg_._2822 or 47715_._151_._peg_._3029

2. guanosine-3',5'-bis(diphosphate) 3'-diphosphohydrolase, EC 3.1.7.2
   H2O + Guanosine 3',5'-bis(diphosphate) → PPi + GDP  (cytosol)
   Genes: 47715_._151_._peg_._1851

3. ATP:AMP phosphotransferase, EC 2.7.4.3
   ATP + AMP + H+ ⇌ 2 ADP  (cytosol)
   Genes: 47715_._151_._peg_._471

4. 2'-Deoxyguanosine 5'-triphosphate:oxydized-thioredoxin 2'-oxidoreductase, EC 1.17.4.2
   GTP + trdrd → H2O + dGTP + trdox  (cytosol)
   Genes: 47715_._151_._peg_._200

5. ATP:dGDP phosphotransferase, EC 2.7.4.6
   ATP + dGDP ⇌ ADP + dGTP  (cytosol)
   Genes: 47715_._151_._peg_._745

6. ATP:deoxyguanosine 5'-phosphotransferase, EC 2.7.1.113
   ATP + Deoxyguanosine ⇌ ADP + H+ + dGMP  (cytosol)
   Genes: (47715_._151_._peg_._2716 and 47715_._151_._peg_._2716) or 47715_._151_._peg_._2716

7. ATP:(d)GMP phosphotransferase, EC 2.7.4.12, 2.7.4.8
   ATP + H+ + dGMP ⇌ ADP + dGDP  (cytosol)
   Genes: 47715_._151_._peg_._2863 or 47715_._151_._peg_._2863

8. 5-phosphoribosylamine:diphosphate phospho-alpha-D-ribosyltransferase (glutamate-amidating), EC 2.4.2.14
   H2O + L-Glutamine + PRPP → PPi + L-Glutamate + H+ + 5-Phosphoribosylamine  (cytosol)
   Genes: (47715_._151_._peg_._2841 or 47715_._151_._peg_._2842) or 47715_._151_._peg_._244

9. 5-Phospho-D-ribosylamine:glycine ligase (ADP-forming), EC 6.3.4.13
   ATP + Glycine + 5-Phosphoribosylamine → ADP + Phosphate + H+ + GAR  (cytosol)
   Genes: 47715_._151_._peg_._2027

10. 10-Formyltetrahydrofolate:5'-phosphoribosylglycinamide formyltransferase, EC 2.1.2.2
   10-Formyltetrahydrofolate + GAR ⇌ H+ + Tetrahydrofolate + N-Formyl-GAR  (cytosol)
   Genes: 47715_._151_._peg_._2844 or 47715_._151_._peg_._2844

11. 10-Formyltetrahydrofolate:5'-phosphoribosyl-5-amino-4-imidazolecarboxamide formyltransferase, EC 2.1.2.3
   10-Formyltetrahydrofolate + AICAR ⇌ Tetrahydrofolate + FAICAR  (cytosol)
   Genes: 47715_._151_._peg_._2845 and 47715_._151_._peg_._2845

12. IMP 1,2-hydrolase (decyclizing), EC 2.1.2.3, 3.5.4.10
   H2O + IMP ⇌ FAICAR  (cytosol)
   Genes: 47715_._151_._peg_._2845 and 47715_._151_._peg_._2845

13. 5'-Phosphoribosylformylglycinamide:L-glutamine amido-ligase (ADP-forming), EC 6.3.5.3
   H2O + ATP + L-Glutamine + N-Formyl-GAR → ADP + Phosphate + L-Glutamate + H+ + 5'-Phosphoribosylformylglycinamidine  (cytosol)
   Genes: 47715_._151_._peg_._2838 and 47715_._151_._peg_._2839 and 47715_._151_._peg_._2840

14. 2-(Formamido)-N1-(5-phosphoribosyl)acetamidine cyclo-ligase (ADP-forming), EC 6.3.3.1
   ATP + 5'-Phosphoribosylformylglycinamidine ⇌ ADP + Phosphate + H+ + AIR  (cytosol)
   Genes: 47715_._151_._peg_._2843 or 47715_._151_._peg_._2843

15. ATP:GDP phosphotransferase, EC 2.7.4.6
   ATP + GDP ⇌ ADP + GTP  (cytosol)
   Genes: 47715_._151_._peg_._745

16. guanosine:phosphate alpha-D-ribosyltransferase, EC 2.4.2.1, 2.4.2.15
   Phosphate + Guanosine ⇌ Guanine + Ribose 1-phosphate  (cytosol)
   Genes: 47715_._151_._peg_._1480

17. GMP:diphosphate 5-phospho-alpha-D-ribosyltransferase, EC 2.4.2.22, 2.4.2.7, 2.4.2.8
   PRPP + Guanine → PPi + H+ + GMP  (cytosol)
   Genes: 47715_._151_._peg_._2931

18. inosine-5'-phosphate:NADP+ oxidoreductase (aminating), EC 1.6.6.8, 1.7.1.7
   NADPH + 2 H+ + GMP → NADP + NH3 + IMP  (cytosol)
   Genes: 47715_._151_._peg_._842

19. IMP:L-aspartate ligase (GDP-forming), EC 6.3.4.4
   GTP + L-Aspartate + IMP → Phosphate + GDP + 2 H+ + Adenylosuccinate  (cytosol)
   Genes: 47715_._151_._peg_._208

20. N6-(1,2-dicarboxyethyl)AMP AMP-lyase (fumarate-forming), EC 4.3.2.2
   Adenylosuccinate ⇌ AMP + Fumarate  (cytosol)
   Genes: 47715_._151_._peg_._1676 or 47715_._151_._peg_._1676

21. 1-(5'-Phosphoribosyl)-5-amino-4-(N-succinocarboxamide)-imidazole AMP-lyase, EC 4.3.2.2
   SAICAR ⇌ H+ + Fumarate + AICAR  (cytosol)
   Genes: 47715_._151_._peg_._1676 or 47715_._151_._peg_._1676

22. IMP:NAD+ oxidoreductase, EC 1.1.1.205
   H2O + NAD + IMP ⇌ NADH + H+ + XMP  (cytosol)
   Genes: 47715_._151_._peg_._1219

23. ATP:GMP phosphotransferase, EC 2.7.4.8
   ATP + H+ + GMP ⇌ ADP + GDP  (cytosol)
   Genes: 47715_._151_._peg_._2863 or 47715_._151_._peg_._2863

24. Deoxyguanosine:orthophosphate ribosyltransferase, EC 2.4.2.1, 2.4.2.4
   Phosphate + Deoxyguanosine ⇌ Guanine + deoxyribose-1-phosphate  (cytosol)
   Genes: 47715_._151_._peg_._1480

25. Guanine aminohydrolase, EC 3.5.4.3
   H2O + H+ + Guanine → NH3 + XAN  (cytosol)
   Genes: 47715_._151_._peg_._948 or 47715_._151_._peg_._1642

26. XMP:pyrophosphate phosphoribosyltransferase, EC 2.4.2.22, 2.4.2.8
   PRPP + XAN → PPi + H+ + XMP  (cytosol)
   Genes: 47715_._151_._peg_._2931 or 47715_._151_._peg_._1673

27. Xanthosine:orthophosphate ribosyltransferase, EC 2.4.2.-, 2.4.2.1
   Phosphate + Xanthosine ⇌ XAN + Ribose 1-phosphate  (cytosol)
   Genes: 47715_._151_._peg_._1480

28. inosine:phosphate alpha-D-ribosyltransferase, EC 2.4.2.1, 2.4.2.15
   Phosphate + Inosine ⇌ HYXN + Ribose 1-phosphate  (cytosol)
   Genes: 47715_._151_._peg_._1480

29. IMP:diphosphate phospho-D-ribosyltransferase, EC 2.4.2.8
   PRPP + HYXN → PPi + H+ + IMP  (cytosol)
   Genes: 47715_._151_._peg_._2931

30. Deoxyinosine:orthophosphate ribosyltransferase, EC 2.4.2.1, 2.4.2.4
   Phosphate + Deoxyinosine ⇌ HYXN + deoxyribose-1-phosphate  (cytosol)
   Genes: 47715_._151_._peg_._1480

31. Deoxyadenosine:orthophosphate ribosyltransferase, EC 2.4.2.1
   Phosphate + Deoxyadenosine ⇌ Adenine + deoxyribose-1-phosphate  (cytosol)
   Genes: 47715_._151_._peg_._1480

32. AMP:diphosphate phospho-D-ribosyltransferase, EC 2.4.2.7, 2.4.2.8
   PRPP + Adenine → PPi + AMP + H+  (cytosol)
   Genes: 47715_._151_._peg_._1867

33. Adenosine:phosphate alpha-D-ribosyltransferase, EC 2.4.2.1
   Phosphate + Adenosine ⇌ Adenine + Ribose 1-phosphate  (cytosol)
   Genes: 47715_._151_._peg_._1480

34. urate-3-ribonucleoside:phosphate D-ribosyltransferase, EC 2.4.2.16
   Phosphate + Urate-3-ribonucleoside ⇌ Urate + Ribose 1-phosphate  (cytosol)
   Genes: 47715_._151_._peg_._1643

35. 1-(5-Phosphoribosyl)-5-amino-4-carboxyimidazole:L-aspartate ligase (ADP-forming), EC 6.3.2.6
   ATP + L-Aspartate + 5'-Phosphoribosyl-4-carboxy-5-aminoimidazole → ADP + Phosphate + H+ + SAICAR  (cytosol)
   Genes: 47715_._151_._peg_._2837 or 47715_._151_._peg_._2843

36. ATP:IDP phosphotransferase, EC 2.7.4.6
   ATP + IDP ⇌ ADP + ITP  (cytosol)
   Genes: 47715_._151_._peg_._745

37. ADPribose ribophosphohydrolase, EC 3.6.1.-, 3.6.1.13, 3.6.1.21
   H2O + ADPribose → AMP + 2 H+ + ribose-5-phosphate  (cytosol)
   Genes: 47715_._151_._peg_._2352 or 47715_._151_._peg_._2870

38. ATP:deoxyadenosine 5'-phosphotransferase, EC 2.7.1.76
   ATP + Deoxyadenosine ⇌ ADP + H+ + dAMP  (cytosol)
   Genes: 47715_._151_._peg_._2716 and 47715_._151_._peg_._2716

39. ATP:dAMP phosphotransferase, EC 2.7.4.11, 2.7.4.3
   ATP + H+ + dAMP ⇌ ADP + dADP  (cytosol)
   Genes: 47715_._151_._peg_._471

40. ATP:dADP phosphotransferase, EC 2.7.4.6
   ATP + dADP ⇌ ADP + dATP  (cytosol)
   Genes: 47715_._151_._peg_._745

41. 2'-Deoxyadenosine 5'-diphosphate:oxidized-thioredoxin 2'-oxidoreductase, EC 1.17.4.1
   ADP + trdrd → H2O + dADP + trdox  (cytosol)
   Genes: 47715_._151_._peg_._2209 and 47715_._151_._peg_._2210 and 47715_._151_._peg_._735

42. ATP:GTP 3'-diphosphotransferase, EC 2.7.6.5
   ATP + GTP ⇌ AMP + 2 H+ + Guanosine 5'-triphosphate,3'-diphosphate  (cytosol)
   Genes: 47715_._151_._peg_._1851 or 47715_._151_._peg_._851

43. ATP diphosphate-lyase (cyclizing; 3',5'-cyclic-AMP-forming), EC 4.6.1.1
   ATP → PPi + H+ + cAMP  (cytosol)
   Genes: 47715_._151_._peg_._852 or 47715_._151_._peg_._852

44. 2',3'-Cyclic AMP 3'-nucleotidohydrolase, EC 3.1.4.16
   H2O + 2',3'-Cyclic AMP → H+ + 3'-AMP  (cytosol)
   Genes: 47715_._151_._peg_._1757

45. 2',3'-Cyclic GMP 3'-nucleotidohydrolase, EC 3.1.4.16
   H2O + 2',3'-Cyclic GMP → H+ + Gp  (cytosol)
   Genes: 47715_._151_._peg_._1757

46. ATP:adenosine 5'-phosphotransferase, EC 2.7.1.20, 2.7.1.74
   ATP + Adenosine ⇌ ADP + AMP + H+  (cytosol)
   Genes: 47715_._151_._peg_._1160

47. 2'-Deoxyguanosine 5'-diphosphate:oxidized-thioredoxin 2'-oxidoreductase, EC 1.17.4.1
   GDP + trdrd → H2O + dGDP + trdox  (cytosol)
   Genes: 47715_._151_._peg_._2209 and 47715_._151_._peg_._2210 and 47715_._151_._peg_._735

48. 5-Hydroxyisourate amidohydrolase, EC 3.5.2.17
   H2O + 5-Hydroxyisourate → H+ + 5-Hydroxy-2-oxo-4-ureido-2,5-dihydro-1H-imidazole-5-carboxylate  (cytosol)
   Genes: 47715_._151_._peg_._2993

49. rxn04457
   5-Hydroxy-2-oxo-4-ureido-2,5-dihydro-1H-imidazole-5-carboxylate → CO2 + (R)-Allantoin  (cytosol)

50. Deoxyadenosine aminohydrolase, EC 3.5.4.4
   H2O + H+ + Deoxyadenosine → NH3 + Deoxyinosine  (cytosol)
   Genes: 47715_._151_._peg_._1642

51. Adenosine aminohydrolase, EC 3.5.4.4
   H2O + H+ + Adenosine → NH3 + Inosine  (cytosol)
   Genes: 47715_._151_._peg_._1642

52. 2'-Deoxyadenosine 5'-triphosphate:oxydized-thioredoxin 2'-oxidoreductase, EC 1.17.4.2
   ATP + trdrd → H2O + dATP + trdox  (cytosol)
   Genes: 47715_._151_._peg_._200